Cysteine Metabolism in Alcaligenes faecalis ZD02
Subsystem of EMBL GEMs Alcaligenes faecalis ZD02, a genome-scale metabolic model of Alcaligenes faecalis ZD02. It holds 12 reactions and 12 genes.
The model file names no subsystems; reactions are grouped by the subsystem or pathway that their identifiers have in BiGG, VMH, KEGG or MetaCyc, so a group may be only a fragment of its pathway.

reaction | equation | compartment | EC | gene rule | PMID
AMPTASECG: Alanyl aminopeptidase (cys-gly) | Cys-Gly + H2O -> L-Cysteine + Glycine | cytosol | 3.4.13.18 | UZ73_RS03240 or pepN or UZ73_RS16975 | -
CYSDS: Cysteine Desulfhydrase | L-Cysteine + H2O -> Hydrogen sulfide + Ammonium + Pyruvate | cytosol | 4.4.1.8 | metC | -
CYSS: Cysteine synthase | O-Acetyl-L-serine + Hydrogen sulfide -> Acetate + L-Cysteine + H+ | cytosol | 2.5.1.65 | cysM | -
CYSDSF: Cysteine desulfurase | L-Cysteine -> L-Alanine + Sulfur | cytosol | - | UZ73_RS16975 | -
SADT2: Sulfate adenyltransferase | ATP + GTP + H2O + Sulfate -> Adenosine 5'-phosphosulfate + GDP + Phosphate + Diphosphate | cytosol | 2.7.7.4 | tuf | -
ADSK: Adenylyl-sulfate kinase | Adenosine 5'-phosphosulfate + ATP -> ADP + H+ + 3'-Phosphoadenylyl sulfate | cytosol | 2.7.1.25 | apbC | -
PAPSR: Phosphoadenylyl-sulfate reductase (thioredoxin) | 3'-Phosphoadenylyl sulfate + Reduced thioredoxin -> 2 H+ + Adenosine 3',5'-bisphosphate + Sulfite + Oxidized thioredoxin | cytosol | 1.8.4.8 | trxA or trxA | -
BPNT: 3',5'-bisphosphate nucleotidase | H2O + Adenosine 3',5'-bisphosphate -> AMP + Phosphate | cytosol | 3.1.3.7 | - | -
PAPSR2: Phosphoadenylyl-sulfate reductase (glutaredoxin) | Glutaredoxin (reduced) + 3'-Phosphoadenylyl sulfate -> Glutaredoxin (oxidized) + 2 H+ + Adenosine 3',5'-bisphosphate + Sulfite | cytosol | 1.8.4.8 | grxD or grxC | -
SERAT: Serine O-acetyltransferase | Acetyl-CoA + L-Serine <-> O-Acetyl-L-serine + Coenzyme A | cytosol | 2.3.1.30 | epsC | -
SLCYSS: O-acetyl-L-serine sulfhydrylase | O-Acetyl-L-serine + Thiosulfate -> Acetate + S-Sulfo-L-cysteine | cytosol | 2.5.1.47 | cysM or fliI | -
SCYSSL: S-sulfo-L-cysteine sulfite lyase | 2 Reduced glutathione + S-Sulfo-L-cysteine -> L-Cysteine + Oxidized glutathione + H+ + Sulfite | cytosol | - | - | -